SRR9206123.asm1 (Gibbons-Lab/2021_microbiome_course_data): Histidine metabolism
Organism: an organism or community that the file does not name
21 reactions and 15 genes.
The model file names no subsystems; reactions are grouped by the subsystem or pathway that their identifiers have in BiGG, VMH, KEGG or MetaCyc, so a group may be only a fragment of its pathway.

1. Allantoate amidinohydrolase  reversible, EC 3.5.3.4
   Allantoate + H2O <=> (-)-Ureidoglycolate + Urea  (cytosol)

2. N-Formyl-L-glutamate amidohydrolase, EC 3.5.1.68
   N-Formyl-L-glutamate + H2O => Formate + L-Glutamate + H+  (cytosol)

3. Histidinol-phosphate transaminase, EC 2.6.1.9
   L-Glutamate + 3-(Imidazol-4-yl)-2-oxopropyl phosphate => 2-Oxoglutarate + L-Histidinol phosphate  (cytosol)
   Genes: k141_42_30

4. Histidinol-phosphatase, EC 3.1.3.15
   H2O + L-Histidinol phosphate => L-Histidinol + Phosphate  (cytosol)
   Genes: k141_42_31 or k141_59_19

5. Histidinol dehydrogenase, cytosol, EC 1.1.1.23
   H2O + L-Histidinol + 2 NAD+ => 3 H+ + L-Histidine + 2 NADH  (cytosol)
   Genes: k141_42_29

6. Histidase r, EC 4.3.1.3
   L-Histidine => Ammonium + Urocanate  (cytosol)
   Genes: k141_47_15

7. Urocanase, EC 4.2.1.49
   H2O + Urocanate => 4-Imidazolone-5-propanoate  (cytosol)
   Genes: k141_47_14

8. 4 Imidazolone 5 propanoate propionase
   4-Imidazolone-5-propanoate + H2O => N-Formimino-L-glutamate  (cytosol)
   Genes: k141_47_16

9. N Formimino L glutamate formiminohydrolase
   H2O + N-Formimino-L-glutamate => Formamide + L-Glutamate  (cytosol)

10. Imidazolonepropionase, EC 3.5.2.7
   4-Imidazolone-5-propanoate + H2O => N-Formimidoyl-L-glutamate  (cytosol)
   Genes: k141_47_16

11. Formimidoyltransferase cyclodeaminase, EC 2.1.2.5, 4.3.1.4
   N-Formimidoyl-L-glutamate + 5,6,7,8-Tetrahydrofolate => 5-Formiminotetrahydrofolate + L-Glutamate  (cytosol)
   Genes: k141_47_13

12. Histidinol dehydrogenase, EC 1.1.1.23
   H2O + L-Histidinol + 2 NAD+ => 3 H+ + L-Histidine + 2 NADH  (cytosol)
   Genes: k141_42_29

13. Histidinol dehydrogenase step (Histidinal forming)
   L-Histidinol + NAD+ <=> H+ + L-histidinal + NADH  (cytosol)
   Genes: k141_42_29

14. Histidinol dehydrogenase (histidine forming)
   H2O + L-histidinal + NAD+ => 2 H+ + L-Histidine + NADH  (cytosol)
   Genes: k141_42_29

15. Phosphoribosylpyrophosphate synthetase, EC 2.7.6.1
   ATP + Alpha-D-Ribose 5-phosphate <=> AMP + H+ + 5-Phospho-alpha-D-ribose 1-diphosphate  (cytosol)
   Genes: k141_42_235

16. ATP phosphoribosyltransferase, EC 2.4.2.17
   ATP + 5-Phospho-alpha-D-ribose 1-diphosphate => Diphosphate + 1-(5-Phosphoribosyl)-ATP  (cytosol)
   Genes: k141_42_28

17. Phosphoribosyl-ATP pyrophosphatase, EC 3.6.1.31
   H2O + 1-(5-Phosphoribosyl)-ATP => H+ + Diphosphate + 1-(5-Phosphoribosyl)-AMP  (cytosol)
   Genes: k141_42_29 or k141_42_35 or k141_59_63

18. Phosphoribosyl-AMP cyclohydrolase, EC 3.5.4.19
   H2O + 1-(5-Phosphoribosyl)-AMP => 1-(5-Phosphoribosyl)-5-[(5-phosphoribosylamino)methylideneamino]imidazole-4-carboxamide  (cytosol)
   Genes: k141_42_29 or k141_42_35

19. 1-(5-phosphoribosyl)-5-[(5-phosphoribosylamino)methylideneamino)imidazole-4-carboxamide isomerase, EC 5.3.1.16
   1-(5-Phosphoribosyl)-5-[(5-phosphoribosylamino)methylideneamino]imidazole-4-carboxamide <=> 5-[(5-phospho-1-deoxyribulos-1-ylamino)methylideneamino]-1-(5-phosphoribosyl)imidazole-4-carboxamide  (cytosol)
   Genes: k141_42_33 or k141_42_34

20. Imidazole-glycerol-3-phosphate synthase, EC 2.4.2.-, 4.1.3.-
   L-Glutamine + 5-[(5-phospho-1-deoxyribulos-1-ylamino)methylideneamino]-1-(5-phosphoribosyl)imidazole-4-carboxamide => 5-Amino-1-(5-Phospho-D-ribosyl)imidazole-4-carboxamide + D-erythro-1-(Imidazol-4-yl)glycerol 3-phosphate + L-Glutamate + H+  (cytosol)
   Genes: k141_42_32 or k141_42_34 or (k141_42_32 and k141_42_34)

21. Imidazoleglycerol-phosphate dehydratase, EC 4.2.1.19
   D-erythro-1-(Imidazol-4-yl)glycerol 3-phosphate => H2O + 3-(Imidazol-4-yl)-2-oxopropyl phosphate  (cytosol)
   Genes: k141_42_31